Path2Models BMID000000142045: Benzoate degradation
Organism: Acidaminococcus intestini (strain RyC-MR95)
4 reactions and 6 genes.
The model assigns no subsystems; reactions are grouped by the KEGG pathway of their KEGG reaction, so a group may be only a fragment of its pathway. Arrows are two-way because the pipeline did not curate directions.

1. Acetyl-CoA:acetyl-CoA C-acetyltransferase (MNXR341_i), EC 2.3.1.16, 2.3.1.9
   CoA + acetoacetyl-CoA(4-) <-> 2 acetyl-CoA(4-)  (intracellular)
   Genes: Acin_0440 or Acin_0719

2. 4-Carboxymuconolactone carboxy-lyase (MNXR228_i), EC 4.1.1.44
   H(+) + 2-(carboxylatomethyl)-5-oxo-2,5-dihydro-2-furoate(2-) <-> CO(2) + 5-oxo-4,5-dihydro-2-furylacetate  (intracellular)
   Genes: Acin_1754

3. (S)-3-Hydroxybutanoyl-CoA:NADP+ oxidoreductase (MNXR5688_i), EC 1.1.1.157, 1.1.1.35
   H(+) + acetoacetyl-CoA(4-) + NADPH <-> (S)-3-hydroxybutanoyl-CoA(4-) + NADP(+)  (intracellular)
   Genes: Acin_0721 or Acin_1270

4. (S)-3-Hydroxybutanoyl-CoA hydro-lyase (MNXR1863_i), EC 4.2.1.-, 4.2.1.116, 4.2.1.17, 4.2.1.55
   H2O + crotonoyl-CoA(4-) <-> (S)-3-hydroxybutanoyl-CoA(4-)  (intracellular)
   Genes: Acin_0722